halo_metacycmodel_80 (Halo-GEM): pyruvate fermentation to isobutanol (engineered)
Organism: an organism that the file does not name
3 reactions and 6 genes.

reaction | equation | compartment | EC | gene rule | PMID
ACETOLACTSYN-RXN: pyruvate:pyruvate acetaldehydetransferase (decarboxylating);alpha-acetolactate synthase;(S)-2-acetolactate synthase | H+ + 2 pyruvate -> (S)-2-acetolactate + CO2 | system | 2.2.1.6 | g1283 or g1284 or g1379 | -
ACETOLACTREDUCTOISOM-RXN: (R)-2,3-dihydroxy-3-methylbutanoate isomeroreductase;(2R)-2,3-dihydroxy-3-methylbutanoate:NADP+ oxidoreductase (isomerizing) | (S)-2-acetolactate + NADPH + H+ -> (2R)-2,3-dihydroxy-3-methylbutanoate + NADP+ | system | 1.1.1.86 | g1281 | -
DIHYDROXYISOVALDEHYDRAT-RXN: 2,3-dihydroxy-isovalerate dehydratase;(R)-2,3-dihydroxy-3-methylbutanoate dehydratase | (2R)-2,3-dihydroxy-3-methylbutanoate -> 3-methyl-2-oxobutanoate + H2O | system | 4.2.1.9 | g0624 or g0750 | -